ArabidopsisCoreModel_any_kinetic (ankueken/network_reduction_by_balanced_complexes): maintenance
Organism: Arabidopsis thaliana
6 reactions.

reaction | equation | compartment | EC | gene rule | PMID
NGAM_c_f: Maintenance | ATP + H2O, water => ADP + H+, proton + Orthophosphate | cytosol | - | unknown gene | -
NGAM_c_b: Maintenance | ADP + H+, proton + Orthophosphate => ATP + H2O, water | cytosol | - | unknown gene | -
NGAM_h_f: Maintenance | H2O, water + ATP => H+, proton + ADP + Orthophosphate | chloroplast | - | unknown gene | -
NGAM_h_b: Maintenance | H+, proton + ADP + Orthophosphate => H2O, water + ATP | chloroplast | - | unknown gene | -
NGAM_m_f: Maintenance | H2O, water + ATP => H+, proton + ADP + Orthophosphate | mitochondria | - | unknown gene | -
NGAM_m_b: Maintenance | H+, proton + ADP + Orthophosphate => H2O, water + ATP | mitochondria | - | unknown gene | -